A KEGG organism pathway
Organism: Acinetobacter sp. 2019-01-05 (Prokaryotes > Bacteria > other Gammaproteobacteria > Acinetobacter)
The steps and any description are KEGG's general ones. This genome's genes are matched to them by orthology.
Only part of this genome's gene assignments is listed here.

Reaction sequence 1 (genes listed for only part of it)
Step 1: D-Fructose 6-phosphate + D-Glyceraldehyde 3-phosphate <=> D-Erythrose 4-phosphate + D-Xylulose 5-phosphate (R01067, EC 2.2.1.1). Catalysed by transketolase: tkt (SC192_08245).
Step 2: D-Erythrose 4-phosphate + D-Fructose 6-phosphate <=> Sedoheptulose 7-phosphate + D-Glyceraldehyde 3-phosphate. Sedoheptulose 7-phosphate + D-Glyceraldehyde 3-phosphate <=> D-Erythrose 4-phosphate + D-Fructose 6-phosphate (R08575, EC 2.2.1.2). Catalysed by transaldolase: tal (SC192_11325).
Step 3: Sedoheptulose 7-phosphate + D-Glyceraldehyde 3-phosphate <=> D-Ribose 5-phosphate + D-Xylulose 5-phosphate (R01641, EC 2.2.1.1). Catalysed by transketolase: tkt.
Step 4: D-Xylulose 5-phosphate <=> D-Ribulose 5-phosphate. Reaction R01529.
Step 5: D-Ribulose 5-phosphate <=> D-Ribose 5-phosphate. D-Ribose 5-phosphate <=> D-Ribulose 5-phosphate (R01056, EC 5.3.1.6). Catalysed by ribose 5-phosphate isomerase A: rpiA (SC192_10630).

Reaction sequence 2 (genes listed for only part of it)
Step 1: beta-D-Glucose 6-phosphate => D-Glucono-1,5-lactone 6-phosphate. Reaction R02736 or R10907.
Step 2: D-Glucono-1,5-lactone 6-phosphate => 6-Phospho-D-gluconate. Reaction R02035.
Step 3: 6-Phospho-D-gluconate => D-Ribulose 5-phosphate. Reaction R01528 or R10221.
Step 4: D-Ribulose 5-phosphate <=> D-Xylulose 5-phosphate. Reaction R01529.
Step 5: From the product of step 3: D-Ribulose 5-phosphate <=> D-Ribose 5-phosphate. Reaction R01056 (rpiA), as in step 5 of reaction sequence 1.
Step 6: D-Ribose 5-phosphate + D-Xylulose 5-phosphate <=> Sedoheptulose 7-phosphate + D-Glyceraldehyde 3-phosphate. Reaction R01641 (tkt), as in step 3 of reaction sequence 1.
Step 7: Sedoheptulose 7-phosphate + D-Glyceraldehyde 3-phosphate <=> D-Erythrose 4-phosphate + D-Fructose 6-phosphate. Reaction R08575 (tal), as in step 2 of reaction sequence 1.
Step 8: D-Erythrose 4-phosphate + D-Xylulose 5-phosphate <=> D-Fructose 6-phosphate + D-Glyceraldehyde 3-phosphate. Reaction R01067 (tkt), as in step 1 of reaction sequence 1.
Step 9: D-Fructose 6-phosphate <=> alpha-D-Glucose 6-phosphate. alpha-D-Glucose 6-phosphate <=> D-Fructose 6-phosphate (R13199, EC 5.3.1.9). Catalysed by glucose-6-phosphate isomerase: pgi (SC192_18060).
Step 10: alpha-D-Glucose 6-phosphate <=> beta-D-Glucose 6-phosphate (R02739, EC 5.3.1.9). Catalysed by glucose-6-phosphate isomerase: pgi.

Reaction sequence 3 (genes listed for only part of it)
Step 1: beta-D-Glucose 6-phosphate => D-Glucono-1,5-lactone 6-phosphate. Reaction R02736.
Step 2: D-Glucono-1,5-lactone 6-phosphate => 6-Phospho-D-gluconate. Reaction R02035.
Step 3: 6-Phospho-D-gluconate => 2-Dehydro-3-deoxy-6-phospho-D-gluconate. 6-Phospho-D-gluconate <=> 2-Dehydro-3-deoxy-6-phospho-D-gluconate + H2O (R02036, EC 4.2.1.12). Catalysed by phosphogluconate dehydratase: edd (SC192_15950).
Step 4: 2-Dehydro-3-deoxy-6-phospho-D-gluconate <=> D-Glyceraldehyde 3-phosphate + Pyruvate (R05605, EC 4.1.2.14). Catalysed by 2-dehydro-3-deoxyphosphogluconate aldolase / (4S)-4-hydroxy-2-oxoglutarate aldolase: eda (SC192_15945).

Further reactions
- D-Fructose 1,6-bisphosphate <=> D-Glyceraldehyde 3-phosphate. D-Fructose 1,6-bisphosphate <=> Glycerone phosphate + D-Glyceraldehyde 3-phosphate (R01068, EC 4.1.2.13). Catalysed by fructose-bisphosphate aldolase, class II: fba (SC192_08375).
- D-Glyceraldehyde 3-phosphate => 3-Phospho-D-glycerate. D-Glyceraldehyde 3-phosphate + NADP+ + H2O <=> 3-Phospho-D-glycerate + NADPH + H+ (R01058, EC 1.2.1.9). Catalysed by glyceraldehyde-3-phosphate dehydrogenase (NADP+): SC192_15930.
- alpha-D-Glucose 6-phosphate <=> beta-D-Fructose 6-phosphate (R02740, EC 5.3.1.9). Catalysed by glucose-6-phosphate isomerase: pgi.

This pathway is Pentose phosphate pathway - Acinetobacter sp. 2019-01-05.
KEGG pathway aczq00030
Class: Metabolism > Carbohydrate metabolism

Modules complete in this genome
- Pentose phosphate pathway, non-oxidative phase, fructose-6P => ribose-5P (M00007)
